output_orthofinder_from_ec042 (PaulineGHG/aucomana): sucrose biosynthesis I (from photosynthesis)
Organism: an organism or community that the file does not name
5 reactions and 9 genes.

1. fructose-bisphosphate aldolase class 2
   β-D-fructose 1,6-bisphosphate ⇌ glycerone phosphate + D-glyceraldehyde 3-phosphate  (cytosol)
   Genes: (SF2910) or (SF2159)

2. glyceraldehyde-3-phosphate dehydrogenase C
   D-glyceraldehyde 3-phosphate + phosphate + NAD+ ⇌ H+ + 3-phospho-D-glyceroyl phosphate + NADH  (cytosol)
   Genes: (SF1795) or (SF1444)

3. phosphoglycerate kinase
   3-phospho-D-glycerate + ATP ⇌ 3-phospho-D-glyceroyl phosphate + ADP  (cytosol)
   Genes: SF2911

4. fructose-1,6-bisphosphatase class II
   β-D-fructose 1,6-bisphosphate + H2O → phosphate + β-D-fructofuranose 6-phosphate  (cytosol)
   Genes: (SF2920) or (SF4258) or (SF4003)

5. glucose-6-phosphate isomerase
   D-glucopyranose 6-phosphate ⇌ β-D-fructofuranose 6-phosphate  (cytosol)
   Genes: SF4180